Prevotella melaninogenica ATCC 25845 (Bhagyasri20/ScRNA_seq): Fatty acid synthesis
Organism: Prevotella melaninogenica ATCC 25845
76 reactions and 9 genes.
The model file names no subsystems; reactions are grouped by the subsystem or pathway that their identifiers have in BiGG, VMH, KEGG or MetaCyc, so a group may be only a fragment of its pathway.

1. C160 Fatty Acid Activation (FACOAL160i)
   ATP-energy + CoA + Hexadecanoate (n-C16:0) => AMP + Palmityl-CoA + Diphosphate  (cytosol)
   Genes: g.2241.peg.258 or g.2241.peg.1447 or g.2241.peg.984 or g.2241.peg.1667

2. C180 Fatty Acid Activation (FACOAL180i)
   ATP-energy + CoA + Octadecanoate (n-C18:0) => AMP + Diphosphate + Stearoyl-CoA (n-C18:0CoA)  (cytosol)
   Genes: g.2241.peg.1667 or g.2241.peg.984 or g.2241.peg.1447 or g.2241.peg.258

3. C181 Fatty Acid Activation (FACOAL181i)
   ATP-energy + CoA + Octadecenoate (N-C18:1) => AMP + Octadecenoyl-CoA (n-C18:1CoA) + Diphosphate  (cytosol)
   Genes: g.2241.peg.258 or g.2241.peg.1447 or g.2241.peg.984 or g.2241.peg.1667

4. 10-methyl-trans-undec-2-enoyl-ACPNAD+ oxidoreductase (A-specific) (EAR10M11x)
   10-methyl-trans-undec-2-enoyl-ACP + H+ + NADH => 10-methyl-undecanoyl-ACP + NAD+  (cytosol)
   Genes: g.2241.peg.15

5. 10-methyl-undecanoyl-ACPmalonyl-[acyl-carrier-protein] C-acyltransferase (decarboxylating) (3OAS10M11)
   10-methyl-undecanoyl-ACP + H+ + Malonyl-[acyl-carrier protein] => 12-methyl-3-oxo-tridecanoyl-ACP + Acyl carrier protein + CO2  (cytosol)
   Genes: g.2241.peg.44 and g.2241.peg.1441

6. Fatty-acyl-ACP synthase (n-C14:0ACP), reversed (FAS140ACPrev)
   Acyl carrier protein + CO2 + H2O + Myristoyl-ACP (n-C14:0ACP) + 2 NADP+ => Dodecanoyl-ACP (n-C12:0ACP) + 3 H+ + Malonyl-[acyl-carrier protein] + 2 NADPH  (cytosol)

7. 10-methyl-dodecanoyl-ACPmalonyl-[acyl-carrier-protein] C-acyltransferase (decarboxylating) (3OAS10M12)
   10-methyl-dodecanoyl-ACP + H+ + Malonyl-[acyl-carrier protein] => 12-methyl-3-oxo-tetra-decanoyl-ACP + Acyl carrier protein + CO2  (cytosol)
   Genes: g.2241.peg.1441 and g.2241.peg.44

8. 12-methyl-3-oxo-tetra-decanoyl-ACPNADP+ oxidoreductase (3OAR12M14)
   12-methyl-3-oxo-tetra-decanoyl-ACP + H+ + NADPH <=> 12-methyl-3-hydroxy-tetra-decanoyl-ACP + NADP+  (cytosol)
   Genes: g.2241.peg.167 or g.2241.peg.747

9. 12-methyl-3-hydroxy-tetra-decanoyl-ACP hydro-lyase (3HAD12M14)
   12-methyl-3-hydroxy-tetra-decanoyl-ACP => 12-methyl-trans-tetra-dec-2-enoyl-ACP + H2O  (cytosol)

10. 12-methyl-trans-tetra-dec-2-enoyl-ACPNAD+ oxidoreductase (A-specific) (EAR12M14x)
   12-methyl-trans-tetra-dec-2-enoyl-ACP + H+ + NADH => 12-methyl-tetra-decanoyl-ACP + NAD+  (cytosol)
   Genes: g.2241.peg.15

11. 12-methyl-tetra-decanoyl-ACPmalonyl-[acyl-carrier-protein] C-acyltransferase (decarboxylating) (3OAS12M14)
   12-methyl-tetra-decanoyl-ACP + H+ + Malonyl-[acyl-carrier protein] => 14-methyl-3-oxo-hexa-decanoyl-ACP + Acyl carrier protein + CO2  (cytosol)
   Genes: g.2241.peg.1441 and g.2241.peg.44

12. 14-methyl-3-oxo-hexa-decanoyl-ACPNADP+ oxidoreductase (3OAR14M16)
   14-methyl-3-oxo-hexa-decanoyl-ACP + H+ + NADPH <=> 14-methyl-3-hydroxy-hexa-decanoyl-ACP + NADP+  (cytosol)
   Genes: g.2241.peg.167 or g.2241.peg.747

13. 14-methyl-3-hydroxy-hexa-decanoyl-ACP hydro-lyase (3HAD14M16)
   14-methyl-3-hydroxy-hexa-decanoyl-ACP => 14-methyl-trans-hexa-dec-2-enoyl-ACP + H2O  (cytosol)

14. 14-methyl-trans-hexa-dec-2-enoyl-ACPNAD+ oxidoreductase (A-specific) (EAR14M16x)
   14-methyl-trans-hexa-dec-2-enoyl-ACP + H+ + NADH => 14-methyl-hexa-decanoyl-ACP + NAD+  (cytosol)
   Genes: g.2241.peg.15

15. 11-methyl-dodecanoyl-ACPmalonyl-[acyl-carrier-protein] C-acyltransferase (decarboxylating) (3OAS11M12)
   11-methyl-dodecanoyl-ACP + H+ + Malonyl-[acyl-carrier protein] => 13-methyl-3-oxo-tetra-decanoyl-ACP + Acyl carrier protein + CO2  (cytosol)
   Genes: g.2241.peg.44 and g.2241.peg.1441

16. 13-methyl-3-oxo-tetra-decanoyl-ACPNADP+ oxidoreductase (3OAR13M14)
   13-methyl-3-oxo-tetra-decanoyl-ACP + H+ + NADPH <=> 13-methyl-3-hydroxy-tetra-decanoyl-ACP + NADP+  (cytosol)
   Genes: g.2241.peg.167 or g.2241.peg.747

17. 13-methyl-3-hydroxy-tetra-decanoyl-ACP hydro-lyase (3HAD13M14)
   13-methyl-3-hydroxy-tetra-decanoyl-ACP => 13-methyl-trans-tetra-dec-2-enoyl-ACP + H2O  (cytosol)

18. 13-methyl-trans-tetra-dec-2-enoyl-ACPNAD+ oxidoreductase (A-specific) (EAR13M14x)
   13-methyl-trans-tetra-dec-2-enoyl-ACP + H+ + NADH => 13-methyl-tetra-decanoyl-ACP + NAD+  (cytosol)
   Genes: g.2241.peg.15

19. 13-methyl-tetra-decanoyl-ACPmalonyl-[acyl-carrier-protein] C-acyltransferase (decarboxylating) (3OAS13M14)
   13-methyl-tetra-decanoyl-ACP + H+ + Malonyl-[acyl-carrier protein] => 15-methyl-3-oxo-hexa-decanoyl-ACP + Acyl carrier protein + CO2  (cytosol)
   Genes: g.2241.peg.44 and g.2241.peg.1441

20. 15-methyl-3-oxo-hexa-decanoyl-ACPNADP+ oxidoreductase (3OAR15M16)
   15-methyl-3-oxo-hexa-decanoyl-ACP + H+ + NADPH <=> 15-methyl-3-hydroxy-hexa-decanoyl-ACP + NADP+  (cytosol)
   Genes: g.2241.peg.747 or g.2241.peg.167

21. 15-methyl-3-hydroxy-hexa-decanoyl-ACP hydro-lyase (3HAD15M16)
   15-methyl-3-hydroxy-hexa-decanoyl-ACP => 15-methyl-trans-hexa-dec-2-enoyl-ACP + H2O  (cytosol)

22. 15-methyl-trans-hexa-dec-2-enoyl-ACPNAD+ oxidoreductase (A-specific) (EAR15M16x)
   15-methyl-trans-hexa-dec-2-enoyl-ACP + H+ + NADH => 15-methyl-hexa-decanoyl-ACP + NAD+  (cytosol)
   Genes: g.2241.peg.15

23. 12-methyl-tridecanoyl-ACPmalonyl-[acyl-carrier-protein] C-acyltransferase (decarboxylating) (3OAS12M13)
   12-methyl-tridecanoyl-ACP + H+ + Malonyl-[acyl-carrier protein] => 14-methyl-3-oxo-pentadecanoyl-ACP + Acyl carrier protein + CO2  (cytosol)
   Genes: g.2241.peg.44 and g.2241.peg.1441

24. 14-methyl-3-oxo-pentadecanoyl-ACPNADP+ oxidoreductase (3OAR14M15)
   14-methyl-3-oxo-pentadecanoyl-ACP + H+ + NADPH <=> 14-methyl-3-hydroxy-pentadecanoyl-ACP + NADP+  (cytosol)
   Genes: g.2241.peg.747 or g.2241.peg.167

25. 2-methylpropionyl-ACPmalonyl-[acyl-carrier-protein] C-acyltransferase (decarboxylating) (3OAS2M3)
   2-methylpropionyl-ACP,isobutyryl-ACP + H+ + Malonyl-[acyl-carrier protein] => 4-methyl-3-oxo-pentanoyl-ACP + Acyl carrier protein + CO2  (cytosol)
   Genes: g.2241.peg.1441 and g.2241.peg.44

26. 4-methyl-3-oxo-pentanoyl-ACPNADP+ oxidoreductase (3OAR4M5)
   4-methyl-3-oxo-pentanoyl-ACP + H+ + NADPH <=> 4-methyl-3-hydroxy-pentanoyl-ACP + NADP+  (cytosol)
   Genes: g.2241.peg.167 or g.2241.peg.747

27. 3-methylbutanoyl-ACPmalonyl-[acyl-carrier-protein] C-acyltransferase (decarboxylating) (3OAS3M4)
   3-methylbutanoyl-ACP,isovaleryl-ACP + H+ + Malonyl-[acyl-carrier protein] => 5-methyl-3-oxo-hexanoyl-ACP + Acyl carrier protein + CO2  (cytosol)
   Genes: g.2241.peg.44 and g.2241.peg.1441

28. 5-methyl-3-oxo-hexanoyl-ACPNADP+ oxidoreductase (3OAR5M6)
   5-methyl-3-oxo-hexanoyl-ACP + H+ + NADPH <=> 5-methyl-3-hydroxy-hexanoyl-ACP + NADP+  (cytosol)
   Genes: g.2241.peg.747 or g.2241.peg.167

29. 5-methyl-3-hydroxy-hexanoyl-ACP hydro-lyase (3HAD5M6)
   5-methyl-3-hydroxy-hexanoyl-ACP => 5-methyl-trans-hex-2-enoyl-ACP + H2O  (cytosol)

30. 5-methyl-trans-hex-2-enoyl-ACPNAD+ oxidoreductase (A-specific) (EAR5M6x)
   5-methyl-trans-hex-2-enoyl-ACP + H+ + NADH => 5-methyl-hexanoyl-ACP + NAD+  (cytosol)
   Genes: g.2241.peg.15

31. 5-methyl-hexanoyl-ACPmalonyl-[acyl-carrier-protein] C-acyltransferase (decarboxylating) (3OAS5M6)
   5-methyl-hexanoyl-ACP + H+ + Malonyl-[acyl-carrier protein] => 7-methyl-3-oxo-octanoyl-ACP + Acyl carrier protein + CO2  (cytosol)
   Genes: g.2241.peg.44 and g.2241.peg.1441

32. 7-methyl-3-oxo-octanoyl-ACPNADP+ oxidoreductase (3OAR7M8)
   7-methyl-3-oxo-octanoyl-ACP + H+ + NADPH <=> 7-methyl-3-hydroxy-octanoyl-ACP + NADP+  (cytosol)
   Genes: g.2241.peg.747 or g.2241.peg.167

33. 7-methyl-3-hydroxy-octanoyl-ACP hydro-lyase (3HAD7M8)
   7-methyl-3-hydroxy-octanoyl-ACP => 7-methyl-trans-oct-2-enoyl-ACP + H2O  (cytosol)

34. 7-methyl-trans-oct-2-enoyl-ACPNAD+ oxidoreductase (A-specific) (EAR7M8x)
   7-methyl-trans-oct-2-enoyl-ACP + H+ + NADH => 7-methyl-octanoyl-ACP + NAD+  (cytosol)
   Genes: g.2241.peg.15

35. 7-methyl-octanoyl-ACPmalonyl-[acyl-carrier-protein] C-acyltransferase (decarboxylating) (3OAS7M8)
   7-methyl-octanoyl-ACP + H+ + Malonyl-[acyl-carrier protein] => 9-methyl-3-oxo-decanoyl-ACP + Acyl carrier protein + CO2  (cytosol)
   Genes: g.2241.peg.1441 and g.2241.peg.44

36. 9-methyl-3-oxo-decanoyl-ACPNADP+ oxidoreductase (3OAR9M10)
   9-methyl-3-oxo-decanoyl-ACP + H+ + NADPH <=> 9-methyl-3-hydroxy-decanoyl-ACP + NADP+  (cytosol)
   Genes: g.2241.peg.167 or g.2241.peg.747

37. 9-methyl-3-hydroxy-decanoyl-ACP hydro-lyase (3HAD9M10)
   9-methyl-3-hydroxy-decanoyl-ACP => 9-methyl-trans-dec-2-enoyl-ACP + H2O  (cytosol)

38. 9-methyl-trans-dec-2-enoyl-ACPNAD+ oxidoreductase (A-specific) (EAR9M10x)
   9-methyl-trans-dec-2-enoyl-ACP + H+ + NADH => 9-methyl-decanoyl-ACP + NAD+  (cytosol)
   Genes: g.2241.peg.15

39. 9-methyl-decanoyl-ACPmalonyl-[acyl-carrier-protein] C-acyltransferase (decarboxylating) (3OAS9M10)
   9-methyl-decanoyl-ACP + H+ + Malonyl-[acyl-carrier protein] => 11-methyl-3-oxo-dodecanoyl-ACP + Acyl carrier protein + CO2  (cytosol)
   Genes: g.2241.peg.1441 and g.2241.peg.44

40. 11-methyl-3-oxo-dodecanoyl-ACPNADP+ oxidoreductase (3OAR11M12)
   11-methyl-3-oxo-dodecanoyl-ACP + H+ + NADPH <=> 11-methyl-3-hydroxy-dodecanoyl-ACP + NADP+  (cytosol)
   Genes: g.2241.peg.167 or g.2241.peg.747

41. 11-methyl-3-hydroxy-dodecanoyl-ACP hydro-lyase (3HAD11M12)
   11-methyl-3-hydroxy-dodecanoyl-ACP => 11-methyl-trans-dodec-2-enoyl-ACP + H2O  (cytosol)

42. 11-methyl-trans-dodec-2-enoyl-ACPNAD+ oxidoreductase (A-specific) (EAR11M12x)
   11-methyl-trans-dodec-2-enoyl-ACP + H+ + NADH => 11-methyl-dodecanoyl-ACP + NAD+  (cytosol)
   Genes: g.2241.peg.15

43. 4-methyl-3-oxo-hexanoyl-ACPmalonyl-[acyl-carrier-protein] C-acyltransferase (decarboxylating) (3OAS4M3O6)
   2-methylbutanoyl-ACP,2-methylbutyryl-ACP + H+ + Malonyl-[acyl-carrier protein] => 4-methyl-3-oxo-hexanoyl-ACP + Acyl carrier protein + CO2  (cytosol)
   Genes: g.2241.peg.1441 and g.2241.peg.44

44. 4-methyl-3-oxo-hexanoyl-ACPNADP+ oxidoreductase (3OAR4M6)
   4-methyl-3-oxo-hexanoyl-ACP + H+ + NADPH <=> 4-methyl-3-hydroxy-hexanoyl-ACP + NADP+  (cytosol)
   Genes: g.2241.peg.747 or g.2241.peg.167

45. 4-methyl-3-hydroxy-hexanoyl-ACP hydro-lyase (3HAD4M6)
   4-methyl-3-hydroxy-hexanoyl-ACP => 4-methyl-trans-hex-2-enoyl-ACP + H2O  (cytosol)

46. 4-methyl-trans-hex-2-enoyl-ACPNAD+ oxidoreductase (A-specific) (EAR4M6x)
   4-methyl-trans-hex-2-enoyl-ACP + H+ + NADH => 4-methyl-hexanoyl-ACP + NAD+  (cytosol)
   Genes: g.2241.peg.15

47. 4-methyl-hexanoyl-ACPmalonyl-[acyl-carrier-protein] C-acyltransferase (decarboxylating) (3OAS4M6)
   4-methyl-hexanoyl-ACP + H+ + Malonyl-[acyl-carrier protein] => 6-methyl-3-oxo-octanoyl-ACP + Acyl carrier protein + CO2  (cytosol)
   Genes: g.2241.peg.1441 and g.2241.peg.44

48. 6-methyl-3-oxo-octanoyl-ACPNADP+ oxidoreductase (3OAR6M8)
   6-methyl-3-oxo-octanoyl-ACP + H+ + NADPH <=> 6-methyl-3-hydroxy-octanoyl-ACP + NADP+  (cytosol)
   Genes: g.2241.peg.747 or g.2241.peg.167

49. 6-methyl-3-hydroxy-octanoyl-ACP hydro-lyase (3HAD6M8)
   6-methyl-3-hydroxy-octanoyl-ACP => 6-methyl-trans-oct-2-enoyl-ACP + H2O  (cytosol)

50. 6-methyl-trans-oct-2-enoyl-ACPNAD+ oxidoreductase (A-specific) (EAR6M8x)
   6-methyl-trans-oct-2-enoyl-ACP + H+ + NADH => 6-methyl-octanoyl-ACP + NAD+  (cytosol)
   Genes: g.2241.peg.15

51. 6-methyl-octanoyl-ACPmalonyl-[acyl-carrier-protein] C-acyltransferase (decarboxylating) (3OAS6M8)
   6-methyl-octanoyl-ACP + H+ + Malonyl-[acyl-carrier protein] => 8-methyl-3-oxo-decanoyl-ACP + Acyl carrier protein + CO2  (cytosol)
   Genes: g.2241.peg.1441 and g.2241.peg.44

52. 8-methyl-3-oxo-decanoyl-ACPNADP+ oxidoreductase (3OAR8M10)
   8-methyl-3-oxo-decanoyl-ACP + H+ + NADPH <=> 8-methyl-3-hydroxy-decanoyl-ACP + NADP+  (cytosol)
   Genes: g.2241.peg.167 or g.2241.peg.747

53. 8-methyl-3-hydroxy-decanoyl-ACP hydro-lyase (3HAD8M10)
   8-methyl-3-hydroxy-decanoyl-ACP => 8-methyl-trans-dec-2-enoyl-ACP + H2O  (cytosol)

54. 8-methyl-trans-dec-2-enoyl-ACPNAD+ oxidoreductase (A-specific) (EAR8M10x)
   8-methyl-trans-dec-2-enoyl-ACP + H+ + NADH => 8-methyl-decanoyl-ACP + NAD+  (cytosol)
   Genes: g.2241.peg.15

55. 8-methyl-decanoyl-ACPmalonyl-[acyl-carrier-protein] C-acyltransferase (decarboxylating) (3OAS8M10)
   8-methyl-decanoyl-ACP + H+ + Malonyl-[acyl-carrier protein] => 10-methyl-3-oxo-dodecanoyl-ACP + Acyl carrier protein + CO2  (cytosol)
   Genes: g.2241.peg.44 and g.2241.peg.1441

56. 10-methyl-3-oxo-dodecanoyl-ACPNADP+ oxidoreductase (3OAR10M12)
   10-methyl-3-oxo-dodecanoyl-ACP + H+ + NADPH <=> 10-methyl-3-hydroxy-dodecanoyl-ACP + NADP+  (cytosol)
   Genes: g.2241.peg.167 or g.2241.peg.747

57. 10-methyl-3-hydroxy-dodecanoyl-ACP hydro-lyase (3HAD10M12)
   10-methyl-3-hydroxy-dodecanoyl-ACP => 10-methyl-trans-dodec-2-enoyl-ACP + H2O  (cytosol)

58. 10-methyl-trans-dodec-2-enoyl-ACPNAD+ oxidoreductase (A-specific) (EAR10M12x)
   10-methyl-trans-dodec-2-enoyl-ACP + H+ + NADH => 10-methyl-dodecanoyl-ACP + NAD+  (cytosol)
   Genes: g.2241.peg.15

59. 4-methyl-pentanoyl-ACPmalonyl-[acyl-carrier-protein] C-acyltransferase (decarboxylating) (3OAS4M5)
   4-methyl-pentanoyl-ACP + H+ + Malonyl-[acyl-carrier protein] => 6-methyl-3-oxo-heptanoyl-ACP + Acyl carrier protein + CO2  (cytosol)
   Genes: g.2241.peg.1441 and g.2241.peg.44

60. 6-methyl-3-oxo-heptanoyl-ACPNADP+ oxidoreductase (3OAR6M7)
   6-methyl-3-oxo-heptanoyl-ACP + H+ + NADPH <=> 6-methyl-3-hydroxy-heptanoyl-ACP + NADP+  (cytosol)
   Genes: g.2241.peg.747 or g.2241.peg.167

61. 6-methyl-heptanoyl-ACPmalonyl-[acyl-carrier-protein] C-acyltransferase (decarboxylating) (3OAS6M7)
   6-methyl-heptanoyl-ACP + H+ + Malonyl-[acyl-carrier protein] => 8-methyl-3-oxo-nonanoyl-ACP + Acyl carrier protein + CO2  (cytosol)
   Genes: g.2241.peg.1441 and g.2241.peg.44

62. 8-methyl-3-oxo-nonanoyl-ACPNADP+ oxidoreductase (3OAR8M9)
   8-methyl-3-oxo-nonanoyl-ACP + H+ + NADPH <=> 8-methyl-3-hydroxy-nonanoyl-ACP + NADP+  (cytosol)
   Genes: g.2241.peg.167 or g.2241.peg.747

63. 8-methyl-nonanoyl-ACPmalonyl-[acyl-carrier-protein] C-acyltransferase (decarboxylating) (3OAS8M9)
   8-methyl-nonanoyl-ACP + H+ + Malonyl-[acyl-carrier protein] => 10-methyl-3-oxo-undecanoyl-ACP + Acyl carrier protein + CO2  (cytosol)
   Genes: g.2241.peg.44 and g.2241.peg.1441

64. 10-methyl-3-oxo-undecanoyl-ACPNADP+ oxidoreductase (3OAR10M11)
   10-methyl-3-oxo-undecanoyl-ACP + H+ + NADPH <=> 10-methyl-3-hydroxy-undecanoyl-ACP + NADP+  (cytosol)
   Genes: g.2241.peg.167 or g.2241.peg.747

65. 12-methyl-3-oxo-tridecanoyl-ACPNADP+ oxidoreductase (3OAR12M13)
   12-methyl-3-oxo-tridecanoyl-ACP + H+ + NADPH <=> 12-methyl-3-hydroxy-tridecanoyl-ACP + NADP+  (cytosol)
   Genes: g.2241.peg.167 or g.2241.peg.747

66. 12-methyl-trans-tridec-2-enoyl-ACPNAD+ oxidoreductase (A-specific) (EAR12M13x)
   12-methyl-trans-tridec-2-enoyl-ACP + H+ + NADH => 12-methyl-tridecanoyl-ACP + NAD+  (cytosol)
   Genes: g.2241.peg.15

67. 14-methyl-trans-pentadec-2-enoyl-ACPNAD+ oxidoreductase (A-specific) (EAR14M15x)
   14-methyl-trans-pentadec-2-enoyl-ACP + H+ + NADH => 14-methyl-pentadecanoyl-ACP + NAD+  (cytosol)
   Genes: g.2241.peg.15

68. 4-methyl-trans-pent-2-enoyl-ACPNAD+ oxidoreductase (A-specific) (EAR4M5x)
   4-methyl-trans-pent-2-enoyl-ACP + H+ + NADH => 4-methyl-pentanoyl-ACP + NAD+  (cytosol)
   Genes: g.2241.peg.15

69. 6-methyl-trans-hept-2-enoyl-ACPNAD+ oxidoreductase (A-specific) (EAR6M7x)
   6-methyl-trans-hept-2-enoyl-ACP + H+ + NADH => 6-methyl-heptanoyl-ACP + NAD+  (cytosol)
   Genes: g.2241.peg.15

70. 8-methyl-trans-non-2-enoyl-ACPNAD+ oxidoreductase (A-specific) (EAR8M9x)
   8-methyl-trans-non-2-enoyl-ACP + H+ + NADH => 8-methyl-nonanoyl-ACP + NAD+  (cytosol)
   Genes: g.2241.peg.15

71. Fatty-acid--CoA ligase (ANTEISO15) (FACOALAI15)
   ATP-energy + CoA + Fatty acid (Anteiso-C15:0) <=> Fa4coa,Anteiso-C15:0 CoA Anteisopentadecanoyl-CoA + AMP + Diphosphate  (cytosol)
   Genes: g.2241.peg.258 or g.2241.peg.1447 or g.2241.peg.1667 or g.2241.peg.984

72. Fatty-acid--CoA ligase (ANTEISO17) (FACOALAI17)
   ATP-energy + CoA + Fatty acid (Anteiso-C17:0) <=> Fa12coa,Anteiso-C17:0 CoA Anteisoheptadecanoyl-CoA + AMP + Diphosphate  (cytosol)
   Genes: g.2241.peg.1447 or g.2241.peg.258 or g.2241.peg.1667 or g.2241.peg.984

73. Fatty-acid--CoA ligase (ISO14) (FACOALI14)
   ATP-energy + CoA + Fatty acid (Iso-C14:0) <=> AMP + Fa1coa,Iso-C14:0 CoA Isotetradecanoyl-CoA + Diphosphate  (cytosol)
   Genes: g.2241.peg.1667 or g.2241.peg.984 or g.2241.peg.1447 or g.2241.peg.258

74. Fatty-acid--CoA ligase (ISO15) (FACOALI15)
   ATP-energy + CoA + Fatty acid (Iso-C15:0) <=> AMP + Fa3coa,Iso-C15:0 CoA Isopentadecanoyl-CoA + Diphosphate  (cytosol)
   Genes: g.2241.peg.984 or g.2241.peg.1667 or g.2241.peg.258 or g.2241.peg.1447

75. Fatty-acid--CoA ligase (ISO16) (FACOALI16)
   ATP-energy + CoA + Fatty acid (iso-C16:0) <=> AMP + Fa6coa,Iso-C16:0 CoA Isohexadecanoyl-CoA + Diphosphate  (cytosol)
   Genes: g.2241.peg.1447 or g.2241.peg.258 or g.2241.peg.984 or g.2241.peg.1667

76. Fatty-acid--CoA ligase (ISO17) (FACOALI17)
   ATP-energy + CoA + Fatty acid (Iso-C17:0) <=> AMP + Fa11coa, Iso-C17:0 CoA Isoheptadecanoyl-CoA + Diphosphate  (cytosol)
   Genes: g.2241.peg.1667 or g.2241.peg.984 or g.2241.peg.1447 or g.2241.peg.258

Genes: g.2241.peg.258, g.2241.peg.1447, g.2241.peg.984, g.2241.peg.1667, g.2241.peg.15, g.2241.peg.167, g.2241.peg.747, g.2241.peg.44, g.2241.peg.1441